One subsystem of AGORA2 Lactobacillus reuteri F275 JCM 1112, a genome-scale metabolic model of Lactobacillus reuteri F275 JCM 1112, version 2.01: 125 reactions and 116 genes.
Reactions are grouped by the subsystem they have in other AGORA2 strains.

- ATP + Water => ADP + proton + hydrogenphosphate in the cytoplasm. Demand for ATP, Cytosolic, no gene assigned.
- => DNA replication in the cytoplasm. DNA replication, encoded by (557433.3.peg.1 and 557433.3.peg.12 and 557433.3.peg.1205 and 557433.3.peg.1220 and 557433.3.peg.1293 and 557433.3.peg.1497 and 557433.3.peg.1498 and 557433.3.peg.2 and 557433.3.peg.333 and 557433.3.peg.339 and 557433.3.peg.5 and 557433.3.peg.6 and 557433.3.peg.666 and 557433.3.peg.711 and 557433.3.peg.762 and 557433.3.peg.775 and 557433.3.peg.776 and 557433.3.peg.785 and 557433.3.peg.799 and 557433.3.peg.8 and 557433.3.peg.802 and 557433.3.peg.803) or (557433.3.peg.1 and 557433.3.peg.12 and 557433.3.peg.1205 and 557433.3.peg.1220 and 557433.3.peg.1293 and 557433.3.peg.1497 and 557433.3.peg.1498 and 557433.3.peg.2 and 557433.3.peg.333 and 557433.3.peg.339 and 557433.3.peg.5 and 557433.3.peg.6 and 557433.3.peg.666 and 557433.3.peg.762 and 557433.3.peg.770 and 557433.3.peg.775 and 557433.3.peg.776 and 557433.3.peg.785 and 557433.3.peg.799 and 557433.3.peg.8 and 557433.3.peg.802 and 557433.3.peg.803).
- => Protein biosynthesis in the cytoplasm. Protein biosynthesis, encoded by (557433.3.peg.11 and 557433.3.peg.1122 and 557433.3.peg.1196 and 557433.3.peg.1201 and 557433.3.peg.1212 and 557433.3.peg.1219 and 557433.3.peg.1237 and 557433.3.peg.1239 and 557433.3.peg.1250 and 557433.3.peg.1259 and 557433.3.peg.1266 and 557433.3.peg.1267 and 557433.3.peg.1278 and 557433.3.peg.1290 and 557433.3.peg.1291 and 557433.3.peg.1321 and 557433.3.peg.1346 and 557433.3.peg.1493 and 557433.3.peg.1494 and 557433.3.peg.1495 and 557433.3.peg.1503 and 557433.3.peg.1504 and 557433.3.peg.1509 and 557433.3.peg.151 and 557433.3.peg.1511 and 557433.3.peg.1512 and 557433.3.peg.1513 and 557433.3.peg.1517 and 557433.3.peg.1518 and 557433.3.peg.1519 and 557433.3.peg.1520 and 557433.3.peg.1521 and 557433.3.peg.1522 and 557433.3.peg.1523 and 557433.3.peg.1524 and 557433.3.peg.1525 and 557433.3.peg.1526 and 557433.3.peg.1527 and 557433.3.peg.1528 and 557433.3.peg.1529 and 557433.3.peg.1530 and 557433.3.peg.1531 and 557433.3.peg.1532 and 557433.3.peg.1533 and 557433.3.peg.1534 and 557433.3.peg.1535 and 557433.3.peg.1536 and 557433.3.peg.1537 and 557433.3.peg.1540 and 557433.3.peg.1541 and 557433.3.peg.1884 and 557433.3.peg.1903 and 557433.3.peg.1920 and 557433.3.peg.1946 and 557433.3.peg.2003 and 557433.3.peg.209 and 557433.3.peg.216 and 557433.3.peg.239 and 557433.3.peg.272 and 557433.3.peg.278 and 557433.3.peg.309 and 557433.3.peg.312 and 557433.3.peg.316 and 557433.3.peg.320 and 557433.3.peg.321 and 557433.3.peg.519 and 557433.3.peg.523 and 557433.3.peg.552 and 557433.3.peg.618 and 557433.3.peg.667 and 557433.3.peg.668 and 557433.3.peg.7 and 557433.3.peg.700 and 557433.3.peg.710 and 557433.3.peg.744 and 557433.3.peg.748 and 557433.3.peg.760 and 557433.3.peg.761 and 557433.3.peg.9 and 557433.3.peg.99) or (557433.3.peg.11 and 557433.3.peg.1196 and 557433.3.peg.1201 and 557433.3.peg.1212 and 557433.3.peg.1219 and 557433.3.peg.1237 and 557433.3.peg.1239 and 557433.3.peg.1250 and 557433.3.peg.1266 and 557433.3.peg.1267 and 557433.3.peg.1278 and 557433.3.peg.1290 and 557433.3.peg.1291 and 557433.3.peg.1321 and 557433.3.peg.1346 and 557433.3.peg.1493 and 557433.3.peg.1494 and 557433.3.peg.1495 and 557433.3.peg.1503 and 557433.3.peg.1504 and 557433.3.peg.1509 and 557433.3.peg.151 and 557433.3.peg.1511 and 557433.3.peg.1512 and 557433.3.peg.1513 and 557433.3.peg.1517 and 557433.3.peg.1518 and 557433.3.peg.1519 and 557433.3.peg.1520 and 557433.3.peg.1521 and 557433.3.peg.1522 and 557433.3.peg.1523 and 557433.3.peg.1524 and 557433.3.peg.1525 and 557433.3.peg.1526 and 557433.3.peg.1527 and 557433.3.peg.1528 and 557433.3.peg.1529 and 557433.3.peg.1530 and 557433.3.peg.1531 and 557433.3.peg.1532 and 557433.3.peg.1533 and 557433.3.peg.1534 and 557433.3.peg.1535 and 557433.3.peg.1536 and 557433.3.peg.1537 and 557433.3.peg.1540 and 557433.3.peg.1541 and 557433.3.peg.1884 and 557433.3.peg.1920 and 557433.3.peg.1946 and 557433.3.peg.2003 and 557433.3.peg.209 and 557433.3.peg.216 and 557433.3.peg.239 and 557433.3.peg.272 and 557433.3.peg.278 and 557433.3.peg.309 and 557433.3.peg.312 and 557433.3.peg.316 and 557433.3.peg.320 and 557433.3.peg.321 and 557433.3.peg.519 and 557433.3.peg.523 and 557433.3.peg.552 and 557433.3.peg.618 and 557433.3.peg.667 and 557433.3.peg.668 and 557433.3.peg.7 and 557433.3.peg.700 and 557433.3.peg.710 and 557433.3.peg.744 and 557433.3.peg.748 and 557433.3.peg.760 and 557433.3.peg.761 and 557433.3.peg.9 and 557433.3.peg.99) or (557433.3.peg.11 and 557433.3.peg.1196 and 557433.3.peg.1201 and 557433.3.peg.1212 and 557433.3.peg.1219 and 557433.3.peg.1237 and 557433.3.peg.1239 and 557433.3.peg.1250 and 557433.3.peg.1266 and 557433.3.peg.1267 and 557433.3.peg.1278 and 557433.3.peg.1290 and 557433.3.peg.1291 and 557433.3.peg.1321 and 557433.3.peg.1346 and 557433.3.peg.1493 and 557433.3.peg.1494 and 557433.3.peg.1495 and 557433.3.peg.1503 and 557433.3.peg.1504 and 557433.3.peg.1509 and 557433.3.peg.151 and 557433.3.peg.1511 and 557433.3.peg.1512 and 557433.3.peg.1513 and 557433.3.peg.1517 and 557433.3.peg.1518 and 557433.3.peg.1519 and 557433.3.peg.1520 and 557433.3.peg.1521 and 557433.3.peg.1522 and 557433.3.peg.1523 and 557433.3.peg.1524 and 557433.3.peg.1525 and 557433.3.peg.1526 and 557433.3.peg.1527 and 557433.3.peg.1528 and 557433.3.peg.1529 and 557433.3.peg.1530 and 557433.3.peg.1531 and 557433.3.peg.1532 and 557433.3.peg.1533 and 557433.3.peg.1534 and 557433.3.peg.1535 and 557433.3.peg.1536 and 557433.3.peg.1537 and 557433.3.peg.1540 and 557433.3.peg.1541 and 557433.3.peg.1903 and 557433.3.peg.1920 and 557433.3.peg.1946 and 557433.3.peg.2003 and 557433.3.peg.209 and 557433.3.peg.216 and 557433.3.peg.239 and 557433.3.peg.272 and 557433.3.peg.278 and 557433.3.peg.309 and 557433.3.peg.312 and 557433.3.peg.316 and 557433.3.peg.320 and 557433.3.peg.321 and 557433.3.peg.519 and 557433.3.peg.523 and 557433.3.peg.552 and 557433.3.peg.618 and 557433.3.peg.667 and 557433.3.peg.668 and 557433.3.peg.7 and 557433.3.peg.700 and 557433.3.peg.710 and 557433.3.peg.744 and 557433.3.peg.748 and 557433.3.peg.760 and 557433.3.peg.761 and 557433.3.peg.9 and 557433.3.peg.99).
- => RNA transcription in the cytoplasm. RNA transcription, encoded by 557433.3.peg.1198 and 557433.3.peg.1206 and 557433.3.peg.1510 and 557433.3.peg.1544 and 557433.3.peg.1545 and 557433.3.peg.20 and 557433.3.peg.2002 and 557433.3.peg.21 and 557433.3.peg.601 and 557433.3.peg.625 and 557433.3.peg.713 and 557433.3.peg.763 and 557433.3.peg.787.
Boundary reactions, cytoplasm, leaves the system: 2-Oxobutanoate; glycolaldehyde; cardiolipin (tetratetradecanoyl, n-C14:0); cardiolipin (tetrahexadecanoyl, n-C16:0); cardiolipin (tetraoctadecanoyl, n-C18:0); cardiolipin (14-methyl-pentadecanoyl, iso-C16); teichuronic acid (GlcA + GalNac, 45 repeating unit).
Boundary reactions, cytoplasm, both ways: 4,5-dihydroxy-2,3-pentanedione; Produced biomass; Peptidoglycan polymer (n-1 subunits); 5,6-Dimethylbenzimidazole.
Boundary reactions, extracellular, both ways: (S)-propane-1,2-diol; Propane-1,3-diol; 4-Aminobenzoate; 5-Methyltetrahydrofolate; chenodeoxycholate; Acetate; Acetaldehyde; Adenine; Adenosylcobalamin; D-alanine; L-alanine; Allantoin; L-arabinose; L-arginine; L-asparagine; L-aspartate; Biotin; calcium(2+); Cob(I)alamin; Cadmium; Cholate; Chloride; Carbon dioxide; Co2+; cytosine; Cu2+; L-cysteine; Dextrin; glycochenodeoxycholate; Diacetyl; 2-deoxy-D-ribose; Ethanol; Fe2+; Fe3+; Folate; Formate; Fumarate; D-Galactose; glycocholate; D-glucose; D-gluconate; L-glutamine; L-glutamate; Glycine; glycine betaine; Glycerol; Guanine; proton; Water; Hydrogen sulfide; Hg2+; L-histidine; Hypoxanthine; L-isoleucine; potassium; D-lactate; L-lactate; L-leucine; L-lysine; Maltose; mannotriose (beta-1,4); Melibiose; D-Methionine; L-methionine; L-Methionine Sulfoxide; magnesium; Mn2+; Sodium; Nicotinate; Nicotinamide; Ammonium; NMN; Nitrite; Nitrate; O2; Ornithine; Lead; L-phenylalanine; hydrogenphosphate; (R)-Pantothenate; Propanal; 1-Propanol; L-proline; Putrescine; Pyridoxal; Pyridoxine; Raffinose; D-ribose; Riboflavin; D-serine; L-serine; sulfate; Spermidine; Stachyose; Succinate; Sucrose; Taurine; taurocholate; taurochenodeoxycholate; 5,6,7,8-Tetrahydrofolate; Thiamin; L-threonine; Thymidine; L-tryptophan; L-tyrosine; uracil; L-valine; Xanthine; aldehydo-D-xylose; Zinc.

Subsystem: Exchange/demand reaction